One subsystem of Pseudomonas_aeruginosa_M74707_SEED_model (liaochen1988/Source_code_for_Pseudomonas_Metabolomics_Paper), a genome-scale metabolic model of Pseudomonas aeruginosa: 11 reactions and 11 genes.
The model file names no subsystems; reactions are grouped by the subsystem or pathway that their identifiers have in BiGG, VMH, KEGG or MetaCyc, so a group may be only a fragment of its pathway.

1. CDPglucose 4,6-hydro-lyase, EC 4.2.1.45
   CDP-glucose → H2O + CDP-4-dehydro-6-deoxy-D-glucose  (cytosol_0)
   Genes: fig|287.6625.peg.5616

2. N-Acetyl-D-glucosamine-6-phosphate amidohydrolase, EC 3.5.1.25
   H2O + N-Acetyl-D-glucosamine 6-phosphate ⇌ Acetate + D-Glucosamine phosphate  (cytosol_0)
   Genes: fig|287.6625.peg.1331

3. D glucosamine 6 phosphate aminohydrolase ketol isomerizing, EC 3.5.99.6
   H2O + D-Glucosamine phosphate → NH3 + D-fructose-6-phosphate  (cytosol_0)
   Genes: fig|287.6625.peg.1330

4. D-Glucosamine 1-phosphate 1,6-phosphomutase, EC 5.4.2.10
   D-Glucosamine1-phosphate ⇌ D-Glucosamine phosphate  (cytosol_0)
   Genes: fig|287.6625.peg.5238

5. UDP-N-acetyl-D-mannosamine:NAD+ 1-oxidoreductase, EC 1.1.1.-, 1.1.1.336
   H2O + 2 NAD + UDP-N-acetyl-D-mannosamine ⇌ 2 NADH + 3 H+ + UDP-N-acetyl-D-mannosaminouronate  (cytosol_0)
   Genes: fig|287.6625.peg.1946

6. N-Acetyl-D-glucosamine 6-phosphate 2-epimerase, EC 5.1.3.9
   N-Acetyl-D-glucosamine 6-phosphate ⇌ N-Acetylmannosamine 6-phosphate  (cytosol_0)
   Genes: fig|287.6625.peg.4094

7. UDP-N-acetylmuramate:NADP+ oxidoreductase, EC 1.1.1.158, 1.3.1.98
   NADP + UDP-MurNAc ⇌ NADPH + H+ + UDP-N-acetylglucosamine enolpyruvate  (cytosol_0)
   Genes: fig|287.6625.peg.2131

8. Phosphoenolpyruvate UDP N acetyl D glucosamine 1 carboxyvinyl transferase, EC 2.5.1.7
   UDP-N-acetylglucosamine + Phosphoenolpyruvate ⇌ Phosphate + UDP-N-acetylglucosamine enolpyruvate  (cytosol_0)
   Genes: fig|287.6625.peg.4904

9. Acetyl-CoA:D-glucosamine-1-phosphate N-acetyltransferase, EC 2.3.1.157
   Acetyl-CoA + D-Glucosamine1-phosphate → CoA + H+ + N-Acetyl-D-glucosamine1-phosphate  (cytosol_0)
   Genes: fig|287.6625.peg.6092 and fig|287.6625.peg.6092

10. UTP:N-acetyl-alpha-D-glucosamine-1-phosphate uridylyltransferase, EC 2.7.7.23
   UTP + N-Acetyl-D-glucosamine1-phosphate ⇌ PPi + UDP-N-acetylglucosamine  (cytosol_0)
   Genes: fig|287.6625.peg.6092 and fig|287.6625.peg.6092

11. UDP-N-acetyl-D-glucosamine 4-epimerase, EC 5.1.3.2, 5.1.3.7
   UDP-N-acetylglucosamine ⇌ UDP-N-acetyl-D-galactosamine  (cytosol_0)
   Genes: fig|287.6625.peg.3888 or fig|287.6625.peg.995

Genes: fig|287.6625.peg.5616, fig|287.6625.peg.3888, fig|287.6625.peg.995, fig|287.6625.peg.1331, fig|287.6625.peg.1946, fig|287.6625.peg.1330, fig|287.6625.peg.4094, fig|287.6625.peg.2131, fig|287.6625.peg.4904, fig|287.6625.peg.6092, fig|287.6625.peg.5238

Subsystem: Amino sugar and nucleotide sugar metabolism